One subsystem of Kavšček2015 - Genome-scale metabolic model of Yarrowia lipolytica (iMK735) (27410/group-assingment-team-10), a genome-scale metabolic model of Yarrowia lipolytica CLIB122: 15 reactions and 13 genes.

1. L alanine transaminase, EC 2.6.1.2
   2 Oxoglutarate + L Alanine <-> L Glutamate + Pyruvate  (cytosol)
   Genes: YALI0D06325g

2. aspartate transaminase, EC 2.6.1.1
   2 Oxoglutarate + L Aspartate <-> L Glutamate + Oxaloacetate  (cytosol)
   Genes: YALI0F29337g

3. L alanine transaminase mitochondrial, EC 2.6.1.2
   2 Oxoglutarate + L Alanine <-> L Glutamate + Pyruvate  (mitochondria)
   Genes: YALI0D06325g

4. aspartate transaminase, EC 2.6.1.1
   2 Oxoglutarate + L Aspartate <-> L Glutamate + Oxaloacetate  (mitochondria)
   Genes: YALI0B02178g and YALI0F29337g

5. Alanyl tRNA synthetase, EC 6.1.1.7
   L Alanine + ATP + tRNA Ala R -> L Alanyl tRNA Ala + AMP + Diphosphate  (cytosol)
   Genes: YALI0B04180g

6. asparagine synthase glutamine hydrolysing, EC 6.3.5.4
   L Aspartate + ATP + L Glutamine + H2O -> AMP + L Asparagine + L Glutamate + H + Diphosphate  (cytosol)
   Genes: YALI0A13387g or YALI0F28149g

7. aspartate kinase irreversible, EC 2.7.2.4
   L Aspartate + ATP -> 4 Phospho L aspartate + ADP  (cytosol)
   Genes: YALI0D11704g

8. aspartate semialdehyde dehydrogenase irreversible, EC 1.2.1.11
   4 Phospho L aspartate + H + Nicotinamide adenine dinucleotide phosphate reduced -> L Aspartate 4 semialdehyde + NADP+ + Phosphate  (cytosol)
   Genes: YALI0D13596g

9. aspartate transaminase peroxisomal, EC 2.6.1.1
   2 Oxoglutarate + L Aspartate <-> L Glutamate + Oxaloacetate  (peroxisome)
   Genes: YALI0F29337g

10. Aspartyl tRNA synthetase, EC 6.1.1.12
   L Aspartate + ATP + tRNA Asp R -> AMP + L Aspartyl tRNA Asp + Diphosphate  (cytosol)
   Genes: YALI0D22264g

11. Aspartyl tRNA synthetase mitochondrial, EC 6.1.1.12
   L Aspartate + ATP + tRNA Asp R -> AMP + L Aspartyl tRNA Asp + Diphosphate  (mitochondria)
   Genes: YALI0F26433g

12. carnitine O acetyltransferase, EC 2.3.1.7
   Acetyl CoA + L Carnitine -> O Acetylcarnitine + CoA  (cytosol)

13. homocysteine S methyltransferase, EC 2.1.1.10
   S Adenosyl L methionine + L Homocysteine -> S Adenosyl L homocysteine + H + L Methionine  (cytosol)
   Genes: YALI0F25641g

14. carnitine O aceyltransferase forward reaction mitochondrial, EC 2.3.1.7
   O Acetylcarnitine + CoA -> Acetyl CoA + L Carnitine  (mitochondria)
   Genes: YALI0F21197g

15. carnitine O acetyltransferase reverse direction mitochondrial, EC 2.3.1.7
   Acetyl CoA + L Carnitine -> O Acetylcarnitine + CoA  (mitochondria)
   Genes: YALI0B10340g

Subsystem: Alanine and Aspartate Metabolism